29466.62 (emmamglass/PATHGENN): genome-scale metabolic model of Veillonella parvula
File 29466.62.sbml in the GitHub repository emmamglass/PATHGENN.

The model has 953 reactions, 1040 metabolites and 682 genes. Metabolites by compartment: cytosol 990, extracellular 50.
The model file names no subsystems; reactions are grouped by the subsystem or pathway that their identifiers have in BiGG, VMH, KEGG or MetaCyc, so a group may be only a fragment of its pathway.

Subsystems (reactions, genes):
- Reactions with no subsystem: 86, 85
- Purine metabolism: 71, 76
- Pyrimidine metabolism: 54, 42
- Exchange and demand reactions: 51, 0
- Porphyrin and chlorophyll metabolism: 44, 53
- Transport: 44, 0
- Fatty acid biosynthesis: 32, 10
- Cysteine and methionine metabolism: 30, 39
- Arginine and proline metabolism: 26, 23
- Ubiquinone and other terpenoid-quinone biosynthesis: 23, 19
- Glycolysis / Gluconeogenesis: 20, 25
- Phenylalanine, tyrosine and tryptophan biosynthesis: 19, 24
- Lipopolysaccharide biosynthesis: 18, 22
- Valine, leucine and isoleucine biosynthesis: 16, 10
- One carbon pool by folate: 16, 10
- Glycine, serine and threonine metabolism: 15, 19
- Alanine, aspartate and glutamate metabolism: 15, 17
- Nicotinate and nicotinamide metabolism: 14, 17
- Folate biosynthesis: 14, 15
- Pentose phosphate pathway: 13, 18
- Lysine biosynthesis: 13, 16
- Pyruvate metabolism: 12, 16
- Histidine metabolism: 12, 12
- Valine, leucine and isoleucine degradation: 12, 10
- Amino sugar and nucleotide sugar metabolism: 12, 12
- Pantothenate and CoA biosynthesis: 12, 12
- Terpenoid backbone biosynthesis: 11, 10
- Riboflavin metabolism: 10, 9
- Glyoxylate and dicarboxylate metabolism: 10, 16
- Glycerophospholipid metabolism: 9, 8
- Methane metabolism: 9, 9
- Phenylalanine metabolism: 7, 15
- Glycerolipid metabolism: 7, 7
- Chloroalkane and chloroalkene degradation: 7, 4
- Galactose metabolism: 7, 6
- Selenocompound metabolism: 7, 18
- Thiamine metabolism: 7, 9
- Drug metabolism - other enzymes: 7, 8
- Tryptophan metabolism: 6, 8
- Fructose and mannose metabolism: 6, 8
- Vitamin B6 metabolism: 6, 3
- Peptidoglycan biosynthesis: 6, 9
- Propanoate metabolism: 6, 8
- Glucosinolate biosynthesis: 6, 1
- Sulfur metabolism: 6, 8
- Biotin metabolism: 6, 6
- Fatty Acid Degradation: 5, 5
- Glutathione metabolism: 5, 4
- Nitrogen metabolism: 5, 9
- Pentose and glucuronate interconversions: 4, 4
- Chlorocyclohexane and chlorobenzene degradation: 4, 1
- Aminobenzoate degradation: 4, 5
- beta-Alanine metabolism: 3, 3
- D-Alanine metabolism: 3, 5
- Carbon fixation in photosynthetic organisms: 3, 5
- D-Glutamine and D-glutamate metabolism: 3, 3
- Citrate cycle (TCA cycle): 3, 8
- Starch and sucrose metabolism: 3, 5
- Nitrotoluene degradation: 3, 1
- Tyrosine metabolism: 3, 3
- Drug metabolism - cytochrome P450: 3, 1
- Limonene and pinene degradation: 2, 4
- Ascorbate and aldarate metabolism: 2, 4
- Arachidonic acid metabolism: 2, 1
- molybdenum cofactor biosynthesis: 2, 6
- Butirosin and neomycin biosynthesis: 2, 2
- Taurine and hypotaurine metabolism: 2, 3
- Benzoate degradation: 2, 4
- Aminoacyl-tRNA biosynthesis: 2, 3
- Butanoate metabolism: 2, 1
- D-Arginine and D-ornithine metabolism: 2, 1
- Naphthalene degradation: 2, 1
- pyoverdine I biosynthesis: 2, 0
- capsaicin biosynthesis: 2, 0
- Sphingolipid metabolism: 1, 1
- Steroid hormone biosynthesis: 1, 1
- Biosynthesis of ansamycins: 1, 2
- Kdo transfer to lipid IVA III (Chlamydia): 1, 3
- fatty acid beta-oxidation II (peroxisome): 1, 1
- cyanate degradation: 1, 4
- Phosphonate and phosphinate metabolism: 1, 1
- Caprolactam degradation: 1, 3
- enterobacterial common antigen biosynthesis: 1, 1
- Steroid degradation: 1, 1
- citrate lyase activation: 1, 1
- pyruvate fermentation to acetate and lactate I: 1, 1
- superpathway of cytosolic glycolysis (plants), pyruvate dehydrogenase and TCA cycle: 1, 1
- S-methyl-5'-thioadenosine degradation III: 1, 2
- Biosynthesis of unsaturated fatty acids: 1, 1
- superpathway of (Kdo)2-lipid A biosynthesis: 1, 1
- Xylene degradation: 1, 1
- Glycosphingolipid biosynthesis - ganglio series: 1, 1
- Phenylpropanoid biosynthesis: 1, 1
- Ether lipid metabolism: 1, 1
- glycerol degradation V: 1, 1
- Fatty acid elongation: 1, 1
- Lysine degradation: 1, 1
- Styrene degradation: 1, 2
- superpathway of seleno-compound metabolism: 1, 2
- ribose phosphorylation: 1, 1
- Metabolism of xenobiotics by cytochrome P450: 1, 1
- Retinol metabolism: 1, 1
- L-lysine biosynthesis I: 1, 0
- iron reduction and absorption: 1, 0
- L-proline biosynthesis II (from arginine): 1, 0
- superpathway of phospholipid biosynthesis I (bacteria): 1, 0
- L-methionine biosynthesis IV (archaea): 1, 0

Biomass reaction Biomass Reaction: 0.4 Protein biosynthesis + 0.15 RNA transcription + 0.05 DNA replication + 0.05 Lipid + 0.2 Cofactor Pool + 20 H2O + 20 ATP => Biomass + 20 ADP + 20 Phosphate